Geobacter sulfurreducens PCA SEED model (ModelSEED/ProjectNotebooks): Coenzyme A Biosynthesis
Organism: Geobacter sulfurreducens PCA
9 reactions and 8 genes.

- ATP + beta-Alanine + Pantoate → PPi + AMP + PAN in the cytosol. (R)-Pantoate:beta-alanine ligase (AMP-forming) (EC 6.3.2.1), encoded by peg.1695.
- ATP + PAN ⇌ ADP + 4-phosphopantothenate in the cytosol. ATP:pantothenate 4'-phosphotransferase (EC 2.7.1.33), encoded by peg.1921.
- ATP + L-Cysteine + 4-phosphopantothenate → PPi + AMP + (R)-4'-Phosphopantothenoyl-L-cysteine in the cytosol. (R)-4'-Phosphopantothenate:L-cysteine ligase (EC 6.3.2.5), encoded by peg.1115.
- H+ + (R)-4'-Phosphopantothenoyl-L-cysteine → CO2 + Phosphopantetheine in the cytosol. N-[(R)-4'-Phosphopantothenoyl]-L-cysteine carboxy-lyase (EC 4.1.1.36), encoded by peg.1115.
- ATP + Phosphopantetheine ⇌ PPi + Dephospho-CoA in the cytosol. ATP:pantetheine-4'-phosphate adenylyltransferase (EC 2.7.7.3), encoded by peg.1234.
- ATP + Dephospho-CoA → ADP + CoA in the cytosol. ATP:dephospho-CoA 3'-phosphotransferase (EC 2.7.1.24), encoded by peg.509.
- CTP + L-Cysteine + 4-phosphopantothenate → PPi + CMP + (R)-4'-Phosphopantothenoyl-L-cysteine in the cytosol. phosphopantothenate-cysteine ligase (EC 6.3.2.5), encoded by peg.1115.
- H2O + 3-Methyl-2-oxobutanoate + 5-10-Methylenetetrahydrofolate ⇌ Tetrahydrofolate + 2-Dehydropantoate in the cytosol. 5,10-Methylenetetrahydrofolate:3-methyl-2-oxobutanoate (EC 2.1.2.11), encoded by peg.1694.
- NADP + Pantoate ⇌ NADPH + H+ + 2-Dehydropantoate in the cytosol. (R)-Pantoate:NADP+ 2-oxidoreductase (EC 1.1.1.169), encoded by (peg.1896) or (peg.2666).